Lysine biosynthesis in Gardnerella vaginalis
Subsystem of 2702.472 (emmamglass/bacterialvaginosis_interactions), a genome-scale metabolic model of Gardnerella vaginalis. It holds 4 reactions and 7 genes.
The model file names no subsystems; reactions are grouped by the subsystem or pathway that their identifiers have in BiGG, VMH, KEGG or MetaCyc, so a group may be only a fragment of its pathway.
Gene identifiers with a prefix, such as ppy:PPE_03297, appear to be sequence matches in KEGG and can belong to other species.

1. Acetyl-L,L-diaminopimelate aminotransferase, EC 2.6.1.-
   N-acetyl-LL-2,6-diaminopimelate + 2-Oxoglutarate <=> L-2-Acetamido-6-oxopimelate + L-Glutamate  (cytosol)
   Genes: ppy:PPE_03297

2. Udp-N-Acetylmuramoyl-L-Alanyl-D-Glutamate:(L)-Meso-2,6-Diaminoheptanedioate Gamma-Ligase (Adp-Forming), EC 6.3.2.13
   meso-2,6-Diaminopimelate + UDP-N-acetylmuramoyl-L-alanyl-D-glutamate + ATP => UDP-N-acetylmuramoyl-L-alanyl-D-gamma-glutamyl-meso-2-6-diaminopimelate + ADP + Phosphate + H+  (cytosol)
   Genes: mthm:FZP57_05255 or pacd:EGX94_09825 or blo:BL1356

3. UDP-N-acetylmuramoyl-L-alanyl-D-glutamyl-meso-2,6-diaminopimeloyl-D-alanyl-D-alanine synthetase, EC 6.3.2.10, 6.3.2.15
   ATP + Ala-Ala + UDP-N-acetylmuramoyl-L-alanyl-D-gamma-glutamyl-meso-2-6-diaminopimelate <=> ADP + Phosphate + H+ + UDP-N-acetylmuramoyl-L-alanyl-D-glutamyl-6-carboxy-L-lysyl-D-alanyl- D-alanine  (cytosol)
   Genes: gva:HMPREF0424_1105 or slac:SKTS_14590

4. N-Succinyl-LL-2,6-diaminoheptanedioate amidohydrolase, EC 3.5.1.18
   N-Succinyl-L-2,6-diaminopimelate + H2O <=> Succinate + LL-2,6-Diaminopimelate  (cytosol)
   Genes: stv:V470_09210